Organism: Bos taurus
Category: Metabolic
Propagated by homology from PW023924

Reactions among these elements
1. Dihydroxyacetone phosphate + NADH => Glycerol 3-phosphate + NAD; catalysed by Glycerol-3-phosphate dehydrogenase [NAD(+)], cytoplasmic (GPD1)
2. Meadoyl-CoA + Glycerol 3-phosphate => Coenzyme A + LysoPA(20:3(5Z,8Z,11Z)/0:0); catalysed by Glycerol-3-phosphate acyltransferase (GNPAT)
3. LysoPA(20:3(5Z,8Z,11Z)/0:0) + Stearoyl-CoA => Coenzyme A + PA(20:3(5Z,8Z,11Z)/18:0); catalysed by 1-Acyl-sn-glycerol-3-phosphate acyltransferase
4. PA(20:3(5Z,8Z,11Z)/18:0) + Water => DG(20:3(5Z,8Z,11Z)/18:0/0:0) + Phosphate; catalysed by Phosphatidate phosphatase
5. DG(20:3(5Z,8Z,11Z)/18:0/0:0) + Stearidonoyl-CoA => TG(20:3(5Z,8Z,11Z)/18:0/18:4(6Z,9Z,12Z,15Z)) + Coenzyme A; catalysed by Diacylglycerol O-acyltransferase

Proteins
Glycerol-3-phosphate dehydrogenase [NAD(+)], cytoplasmic (GPD1, Q5EA88)

Metabolites
Coenzyme A; DG(20:3(5Z,8Z,11Z)/18:0/0:0); Dihydroxyacetone phosphate; Glycerol 3-phosphate; Hydrogen Ion; LysoPA(20:3(5Z,8Z,11Z)/0:0); Meadoyl-CoA; NAD; NADH; PA(20:3(5Z,8Z,11Z)/18:0); Phosphate; Stearidonoyl-CoA; Stearoyl-CoA; TG(20:3(5Z,8Z,11Z)/18:0/18:4(6Z,9Z,12Z,15Z)); Water

Description
A triglyceride (TG, triacylglycerol, TAG, or triacylglyceride) is an ester derived from glycerol and three fatty acids. Triglycerides are the main constituents of body fat in humans and other animals, as well as vegetable fat. They are also present in the blood to enable the bidirectional transference of adipose fat and blood glucose from the liver, and are a major component of human skin oils. (Wikipedia) De novo biosynthesis of triglycerides is also known as the phosphatidic acid pathway, and it is mainly associated with the liver and adipose tissue. All membrane-localized enzymes are coloured dark green in the image. First, dihydroxyacetone phosphate (or glycerone phosphate) from glycolysis is used by the cytosolic enzyme glycerol-3-phosphate dehydrogenase [NAD(+)] to synthesize sn-glycerol 3-phosphate. Second, the mitochondrial outer membrane enzyme glycerol-3-phosphate acyltransferase esterifies an acyl-group to the sn-1 position of sn-glycerol 3-phosphate to form 1-acyl-sn-glycerol 3-phosphate (lysophosphatidic acid or LPA). The next three steps are localized to the endoplasmic reticulum membrane. The enzyme 1-acyl-sn-glycerol-3-phosphate acyltransferase converts LPA into phosphatidic acid (1,2-diacyl-sn-glycerol 3-phosphate) by esterifying an acyl-group to the sn-2 position of the glycerol backbone. Next, magnesium-dependent phosphatidate phosphatase catalyzes the conversion of phosphatidic acid into diacylglycerol. Last, the enzyme diacylglycerol O-acyltransferase synthesizes triacylglycerol from diacylglycerol and a fatty acyl-CoA.

Pathway: De Novo Triacylglycerol Biosynthesis TG(20:3(5Z,8Z,11Z)/18:0/18:4(6Z,9Z,12Z,15Z)) (PW157323)